Selenocompound metabolism - Paenibacillus sp. CAA11
KEGG pathway pacl00450
Organism: Paenibacillus sp. CAA11 (Prokaryotes > Bacteria > Bacilli > Paenibacillus)
Derived from the reference map by orthology, which does not show that the pathway is active here.
Only part of this genome's gene assignments is listed here.
Class: Metabolism > Metabolism of other amino acids

[Reactions]
* L-Selenocysteine => L-Alanine + Hydrogen selenide. L-Selenocysteine + Reduced acceptor <=> Hydrogen selenide + L-Alanine + Acceptor (R03599, EC 4.4.1.16). Catalysed by cysteine desulfurase / selenocysteine lyase: DCC85_07170.
* Hydrogen selenide => Selenophosphoric acid. ATP + Hydrogen selenide + H2O <=> AMP + Selenophosphoric acid + Orthophosphate (R03595, EC 2.7.9.3). Catalysed by selenide, water dikinase: selD (DCC85_07080).
* L-Selenocysteine => L-Selenocystathionine. O-Phosphorylhomoserine + L-Selenocysteine <=> L-Selenocystathionine + Orthophosphate (R04944, EC 2.5.1.48). Catalysed by cystathionine gamma-synthase: DCC85_06845.
* L-Selenocystathionine => Selenohomocysteine. L-Selenocystathionine + H2O <=> Selenohomocysteine + Ammonia + Pyruvate (R04941, EC 4.4.1.13). Catalysed by cysteine-S-conjugate beta-lyase: DCC85_06850; cysteine-S-conjugate beta-lyase: DCC85_04625.
* L-Selenocysteine => L-Selenocystathionine. O-Succinyl-L-homoserine + L-Selenocysteine <=> L-Selenocystathionine + Succinate (R04946, EC 2.5.1.48). Catalysed by cystathionine gamma-synthase: DCC85_06845.
